Pathway: Biosynthesis of secondary metabolites - Bifidobacterium animalis RH (part 1 of 2)
KEGG pathway banm01110
Organism: Bifidobacterium animalis RH (Prokaryotes > Bacteria > Actinomycetota > Bifidobacterium)
Genes are placed on KEGG's reference pathway by orthology. The organism may not use every step.
Class: Pathway map

Valine/isoleucine biosynthesis, pyruvate => valine / 2-oxobutanoate => isoleucine (module M00019, complete in this genome)
1) Pyruvate <=> (S)-2-Acetolactate. (S)-2-Acetolactate + CO2 <=> 2 Pyruvate (R00226, EC 2.2.1.6). Catalysed by acetolactate synthase I/II/III large subunit: EN10_01405; acetolactate synthase I/III small subunit: EN10_01400.
2) (S)-2-Acetolactate <=> 3-Hydroxy-3-methyl-2-oxobutanoic acid (R05071, EC 1.1.1.86). Catalysed by ketol-acid reductoisomerase: EN10_00760.
3) 3-Hydroxy-3-methyl-2-oxobutanoic acid <=> (R)-2,3-Dihydroxy-3-methylbutanoate. (R)-2,3-Dihydroxy-3-methylbutanoate + NADP+ <=> 3-Hydroxy-3-methyl-2-oxobutanoic acid + NADPH + H+ (R04440, EC 1.1.1.86). Catalysed by ketol-acid reductoisomerase: EN10_00760.
- Alternative to steps 2-3: (S)-2-Acetolactate => (R)-2,3-Dihydroxy-3-methylbutanoate. (R)-2,3-Dihydroxy-3-methylbutanoate + NADP+ <=> (S)-2-Acetolactate + NADPH + H+ (R04439, EC 1.1.1.86). Catalysed by ketol-acid reductoisomerase: EN10_00760.
4) (R)-2,3-Dihydroxy-3-methylbutanoate <=> 3-Methyl-2-oxobutanoic acid. (R)-2,3-Dihydroxy-3-methylbutanoate <=> 3-Methyl-2-oxobutanoic acid + H2O (R04441, EC 4.2.1.9). Catalysed by dihydroxy-acid dehydratase: EN10_03205.
5) 3-Methyl-2-oxobutanoic acid <=> L-Valine. L-Valine + 2-Oxoglutarate <=> 3-Methyl-2-oxobutanoic acid + L-Glutamate (R01214, EC 2.6.1.42). Catalysed by branched-chain amino acid aminotransferase: EN10_04550.
6) New starting compound: 2-Oxobutanoate <=> (S)-2-Aceto-2-hydroxybutanoate. Pyruvate + 2-Oxobutanoate <=> (S)-2-Aceto-2-hydroxybutanoate + CO2 (R08648, EC 2.2.1.6). Catalysed by acetolactate synthase I/II/III large subunit: EN10_01405; acetolactate synthase I/III small subunit: EN10_01400.
7) (S)-2-Aceto-2-hydroxybutanoate <=> (R)-3-Hydroxy-3-methyl-2-oxopentanoate (R05069, EC 1.1.1.86). Catalysed by ketol-acid reductoisomerase: EN10_00760.
8) (R)-3-Hydroxy-3-methyl-2-oxopentanoate <=> (R)-2,3-Dihydroxy-3-methylpentanoate. (R)-2,3-Dihydroxy-3-methylpentanoate + NADP+ <=> (R)-3-Hydroxy-3-methyl-2-oxopentanoate + NADPH + H+ (R05068, EC 1.1.1.86). Catalysed by ketol-acid reductoisomerase: EN10_00760.
9) (R)-2,3-Dihydroxy-3-methylpentanoate <=> (S)-3-Methyl-2-oxopentanoic acid. (R)-2,3-Dihydroxy-3-methylpentanoate <=> (S)-3-Methyl-2-oxopentanoic acid + H2O (R05070, EC 4.2.1.9). Catalysed by dihydroxy-acid dehydratase: EN10_03205.
10) (S)-3-Methyl-2-oxopentanoic acid <=> L-Isoleucine. L-Isoleucine + 2-Oxoglutarate <=> (S)-3-Methyl-2-oxopentanoic acid + L-Glutamate (R02199, EC 2.6.1.42). Catalysed by branched-chain amino acid aminotransferase: EN10_04550.

Threonine biosynthesis, aspartate => homoserine => threonine (module M00018, complete in this genome)
1) L-Aspartate <=> 4-Phospho-L-aspartate. ATP + L-Aspartate <=> ADP + 4-Phospho-L-aspartate (R00480, EC 2.7.2.4). Catalysed by aspartate kinase: EN10_01090.
2) 4-Phospho-L-aspartate <=> L-Aspartate 4-semialdehyde. L-Aspartate 4-semialdehyde + Orthophosphate + NADP+ <=> 4-Phospho-L-aspartate + NADPH + H+ (R02291, EC 1.2.1.11). Catalysed by aspartate-semialdehyde dehydrogenase: EN10_01100.
3) L-Aspartate 4-semialdehyde <=> L-Homoserine. L-Homoserine + NAD+ <=> L-Aspartate 4-semialdehyde + NADH + H+ (R01773, EC 1.1.1.3). Catalysed by homoserine dehydrogenase: EN10_07160. Alternatively: L-Homoserine + NADP+ <=> L-Aspartate 4-semialdehyde + NADPH + H+ (R01775, EC 1.1.1.3). Catalysed by homoserine dehydrogenase: EN10_07160.
4) L-Homoserine <=> O-Phospho-L-homoserine. ATP + L-Homoserine <=> ADP + O-Phospho-L-homoserine (R01771, EC 2.7.1.39). Catalysed by homoserine kinase: EN10_07155.
5) O-Phospho-L-homoserine <=> L-Threonine. O-Phospho-L-homoserine + H2O <=> L-Threonine + Orthophosphate (R01466, EC 4.2.3.1). Catalysed by threonine synthase: EN10_03745.

Leucine biosynthesis, 2-oxoisovalerate => 2-oxoisocaproate (module M00432, complete in this genome)
1) 3-Methyl-2-oxobutanoic acid + Acetyl-CoA <=> alpha-Isopropylmalate. alpha-Isopropylmalate + CoA <=> Acetyl-CoA + 3-Methyl-2-oxobutanoic acid + H2O (R01213, EC 2.3.3.13). Catalysed by 2-isopropylmalate synthase: EN10_01110.
2) alpha-Isopropylmalate <=> (2R,3S)-3-Isopropylmalate. alpha-Isopropylmalate <=> 2-Isopropylmaleate + H2O (R03968, EC 4.2.1.33). Catalysed by 3-isopropylmalate/(R)-2-methylmalate dehydratase large subunit: EN10_01230; 3-isopropylmalate/(R)-2-methylmalate dehydratase small subunit: EN10_01235. Then: (2R,3S)-3-Isopropylmalate <=> 2-Isopropylmaleate + H2O (R04001, EC 4.2.1.33). Catalysed by 3-isopropylmalate/(R)-2-methylmalate dehydratase large subunit: EN10_01230; 3-isopropylmalate/(R)-2-methylmalate dehydratase small subunit: EN10_01235.
3) (2R,3S)-3-Isopropylmalate => 4-Methyl-2-oxopentanoate. (2R,3S)-3-Isopropylmalate + NAD+ <=> (2S)-2-Isopropyl-3-oxosuccinate + NADH + H+ (R04426, EC 1.1.1.85). Catalysed by 3-isopropylmalate dehydrogenase: EN10_06895. Then: 4-Methyl-2-oxopentanoate + CO2 <=> (2S)-2-Isopropyl-3-oxosuccinate (R01652). Non-enzymatic.

dTDP-L-Rha biosynthesis, Glc-1P => dTDP-L-Rha (module M00793, complete in this genome)
1) D-Glucose 1-phosphate <=> dTDP-glucose. dTTP + D-Glucose 1-phosphate <=> Diphosphate + dTDP-glucose (R02328, EC 2.7.7.24). Catalysed by glucose-1-phosphate thymidylyltransferase: EN10_06965.
2) dTDP-glucose <=> dTDP-4-oxo-6-deoxy-D-glucose. dTDP-glucose <=> dTDP-4-oxo-6-deoxy-D-glucose + H2O (R06513, EC 4.2.1.46). Catalysed by dTDP-glucose 4,6-dehydratase: EN10_06975.
3) dTDP-4-oxo-6-deoxy-D-glucose <=> dTDP-4-dehydro-beta-L-rhamnose (R06514, EC 5.1.3.13). Catalysed by dTDP-4-dehydrorhamnose 3,5-epimerase/reductase: EN10_06970.
4) dTDP-4-dehydro-beta-L-rhamnose <=> dTDP-L-rhamnose. dTDP-L-rhamnose + NADP+ <=> dTDP-4-dehydro-beta-L-rhamnose + NADPH + H+ (R02777, EC 1.1.1.133). Catalysed by dTDP-4-dehydrorhamnose 3,5-epimerase/reductase: EN10_06970.

Histidine biosynthesis, PRPP => histidine (module M00026, partly present)
1) 5-Phospho-alpha-D-ribose 1-diphosphate <=> 1-(5-Phospho-D-ribosyl)-ATP. 1-(5-Phospho-D-ribosyl)-ATP + Diphosphate <=> ATP + 5-Phospho-alpha-D-ribose 1-diphosphate (R01071, EC 2.4.2.17). Catalysed by ATP phosphoribosyltransferase: EN10_04025.
2) 1-(5-Phospho-D-ribosyl)-ATP <=> Phosphoribosyl-AMP. 1-(5-Phospho-D-ribosyl)-ATP + H2O <=> Phosphoribosyl-AMP + Diphosphate (R04035, EC 3.6.1.31). Catalysed by phosphoribosyl-ATP pyrophosphohydrolase: hisE (EN10_04020).
3) Phosphoribosyl-AMP <=> 5-(5-Phospho-D-ribosylaminoformimino)-1-(5-phosphoribosyl)-imidazole-4-carboxamide. Phosphoribosyl-AMP + H2O <=> 5-(5-Phospho-D-ribosylaminoformimino)-1-(5-phosphoribosyl)-imidazole-4-carboxamide (R04037, EC 3.5.4.19). Catalysed by phosphoribosyl-AMP cyclohydrolase: EN10_03975.
4) 5-(5-Phospho-D-ribosylaminoformimino)-1-(5-phosphoribosyl)-imidazole-4-carboxamide <=> N-(5'-Phospho-D-1'-ribulosylformimino)-5-amino-1-(5''-phospho-D-ribosyl)-4-imidazolecarboxamide (R04640, EC 5.3.1.16). Catalysed by phosphoribosyl isomerase A: EN10_06195.
5) N-(5'-Phospho-D-1'-ribulosylformimino)-5-amino-1-(5''-phospho-D-ribosyl)-4-imidazolecarboxamide <=> D-erythro-1-(Imidazol-4-yl)glycerol 3-phosphate. N-(5'-Phospho-D-1'-ribulosylformimino)-5-amino-1-(5''-phospho-D-ribosyl)-4-imidazolecarboxamide + L-Glutamine <=> D-erythro-1-(Imidazol-4-yl)glycerol 3-phosphate + 1-(5'-Phosphoribosyl)-5-amino-4-imidazolecarboxamide + L-Glutamate (R04558, EC 4.3.2.10). Catalysed by imidazole glycerol-phosphate synthase subunit HisF: EN10_03970; imidazole glycerol-phosphate synthase subunit HisH: EN10_06200.
6) D-erythro-1-(Imidazol-4-yl)glycerol 3-phosphate <=> 3-(Imidazol-4-yl)-2-oxopropyl phosphate. D-erythro-1-(Imidazol-4-yl)glycerol 3-phosphate <=> 3-(Imidazol-4-yl)-2-oxopropyl phosphate + H2O (R03457, EC 4.2.1.19). Catalysed by imidazoleglycerol-phosphate dehydratase: EN10_06210.
7) 3-(Imidazol-4-yl)-2-oxopropyl phosphate <=> L-Histidinol phosphate. L-Histidinol phosphate + 2-Oxoglutarate <=> 3-(Imidazol-4-yl)-2-oxopropyl phosphate + L-Glutamate (R03243, EC 2.6.1.9). Catalysed by histidinol-phosphate aminotransferase: EN10_06215.
8) L-Histidinol phosphate <=> L-Histidinol. Reaction R03013. No gene is listed for this step.
9) L-Histidinol <=> L-Histidinal. L-Histidinol + NAD+ <=> L-Histidinal + NADH + H+ (R03012, EC 1.1.1.23). Catalysed by histidinol dehydrogenase: EN10_06220.
10) L-Histidinal <=> L-Histidine. L-Histidinal + H2O + NAD+ <=> L-Histidine + NADH + H+ (R01163, EC 1.1.1.23). Catalysed by histidinol dehydrogenase: EN10_06220.

C5 isoprenoid biosynthesis, non-mevalonate pathway (module M00096, partly present)
1) D-Glyceraldehyde 3-phosphate + Pyruvate <=> 1-Deoxy-D-xylulose 5-phosphate. Pyruvate + D-Glyceraldehyde 3-phosphate <=> 1-Deoxy-D-xylulose 5-phosphate + CO2 (R05636, EC 2.2.1.7). Catalysed by 1-deoxy-D-xylulose-5-phosphate synthase: EN10_03000.
2) 1-Deoxy-D-xylulose 5-phosphate <=> 2-C-Methyl-D-erythritol 4-phosphate. 2-C-Methyl-D-erythritol 4-phosphate + NADP+ <=> 1-Deoxy-D-xylulose 5-phosphate + NADPH + H+ (R05688, EC 1.1.1.267). Catalysed by 1-deoxy-D-xylulose-5-phosphate reductoisomerase: EN10_06345.
3) 2-C-Methyl-D-erythritol 4-phosphate <=> 4-(Cytidine 5'-diphospho)-2-C-methyl-D-erythritol. 2-C-Methyl-D-erythritol 4-phosphate + CTP <=> 4-(Cytidine 5'-diphospho)-2-C-methyl-D-erythritol + Diphosphate (R05633, EC 2.7.7.60). Catalysed by 2-C-methyl-D-erythritol 4-phosphate cytidylyltransferase: EN10_01690.
4) 4-(Cytidine 5'-diphospho)-2-C-methyl-D-erythritol <=> 2-Phospho-4-(cytidine 5'-diphospho)-2-C-methyl-D-erythritol. 4-(Cytidine 5'-diphospho)-2-C-methyl-D-erythritol + ATP <=> 2-Phospho-4-(cytidine 5'-diphospho)-2-C-methyl-D-erythritol + ADP (R05634, EC 2.7.1.148). Catalysed by 4-diphosphocytidyl-2-C-methyl-D-erythritol kinase: EN10_08160.
5) 2-Phospho-4-(cytidine 5'-diphospho)-2-C-methyl-D-erythritol <=> 2-C-Methyl-D-erythritol 2,4-cyclodiphosphate. 2-Phospho-4-(cytidine 5'-diphospho)-2-C-methyl-D-erythritol <=> 2-C-Methyl-D-erythritol 2,4-cyclodiphosphate + CMP (R05637, EC 4.6.1.12). Catalysed by 2-C-methyl-D-erythritol 2,4-cyclodiphosphate synthase: EN10_05035.
6) 2-C-Methyl-D-erythritol 2,4-cyclodiphosphate <=> 1-Hydroxy-2-methyl-2-butenyl 4-diphosphate. 2-C-Methyl-D-erythritol 2,4-cyclodiphosphate + 2 Reduced ferredoxin <=> 1-Hydroxy-2-methyl-2-butenyl 4-diphosphate + H2O + 2 Oxidized ferredoxin (R08689, EC 1.17.7.1). Catalysed by (E)-4-hydroxy-3-methylbut-2-enyl-diphosphate synthase: EN10_06340. Alternatively: 1-Hydroxy-2-methyl-2-butenyl 4-diphosphate + H2O + Oxidized flavodoxin <=> 2-C-Methyl-D-erythritol 2,4-cyclodiphosphate + Reduced flavodoxin (R10859, EC 1.17.7.3). Catalysed by (E)-4-hydroxy-3-methylbut-2-enyl-diphosphate synthase: EN10_06340.
7) 1-Hydroxy-2-methyl-2-butenyl 4-diphosphate <=> Isopentenyl diphosphate. 1-Hydroxy-2-methyl-2-butenyl 4-diphosphate + 2 Reduced ferredoxin + 2 H+ <=> Isopentenyl diphosphate + 2 Oxidized ferredoxin + H2O (R05884, EC 1.17.7.4). Catalysed by 4-hydroxy-3-methylbut-2-en-1-yl diphosphate reductase: EN10_05900.
8) Isopentenyl diphosphate <=> Dimethylallyl diphosphate. Reaction R01123. No gene is listed for this step.

Lysine biosynthesis, DAP aminotransferase pathway, aspartate => lysine (module M00527, partly present)
1) L-Aspartate <=> 4-Phospho-L-aspartate. Reaction R00480 (EN10_01090), as in step 1 of module M00018.
2) 4-Phospho-L-aspartate <=> L-Aspartate 4-semialdehyde. Reaction R02291 (EN10_01100), as in step 2 of module M00018.
3) L-Aspartate 4-semialdehyde <=> (2S,4S)-4-Hydroxy-2,3,4,5-tetrahydrodipicolinate. L-Aspartate 4-semialdehyde + Pyruvate <=> (2S,4S)-4-Hydroxy-2,3,4,5-tetrahydrodipicolinate + H2O (R10147, EC 4.3.3.7). Catalysed by 4-hydroxy-tetrahydrodipicolinate synthase: EN10_06730.
4) (2S,4S)-4-Hydroxy-2,3,4,5-tetrahydrodipicolinate <=> 2,3,4,5-Tetrahydrodipicolinate. 2,3,4,5-Tetrahydrodipicolinate + NAD+ + H2O <=> (2S,4S)-4-Hydroxy-2,3,4,5-tetrahydrodipicolinate + NADH + H+ (R04198, EC 1.17.1.8). Catalysed by 4-hydroxy-tetrahydrodipicolinate reductase: EN10_06735. Alternatively: 2,3,4,5-Tetrahydrodipicolinate + NADP+ + H2O <=> (2S,4S)-4-Hydroxy-2,3,4,5-tetrahydrodipicolinate + NADPH + H+ (R04199, EC 1.17.1.8). Catalysed by 4-hydroxy-tetrahydrodipicolinate reductase: EN10_06735.
5) 2,3,4,5-Tetrahydrodipicolinate <=> LL-2,6-Diaminoheptanedioate. Reaction R07613. No gene is listed for this step.
6) LL-2,6-Diaminoheptanedioate <=> meso-2,6-Diaminoheptanedioate (R02735, EC 5.1.1.7). Catalysed by diaminopimelate epimerase: EN10_06405.
7) meso-2,6-Diaminoheptanedioate <=> L-Lysine. meso-2,6-Diaminoheptanedioate <=> L-Lysine + CO2 (R00451, EC 4.1.1.20). Catalysed by diaminopimelate decarboxylase: EN10_07165.

Shikimate pathway, phosphoenolpyruvate + erythrose-4P => chorismate (module M00022, partly present)
1) Phosphoenolpyruvate + D-Erythrose 4-phosphate <=> 2-Dehydro-3-deoxy-D-arabino-heptonate 7-phosphate. Phosphoenolpyruvate + D-Erythrose 4-phosphate + H2O <=> 2-Dehydro-3-deoxy-D-arabino-heptonate 7-phosphate + Orthophosphate (R01826, EC 2.5.1.54). Catalysed by 3-deoxy-7-phosphoheptulonate synthase: EN10_01710, EN10_01720.
2) 2-Dehydro-3-deoxy-D-arabino-heptonate 7-phosphate <=> 3-Dehydroquinate. 2-Dehydro-3-deoxy-D-arabino-heptonate 7-phosphate <=> 3-Dehydroquinate + Orthophosphate (R03083, EC 4.2.3.4). Catalysed by shikimate kinase / 3-dehydroquinate synthase: EN10_04745.
3) 3-Dehydroquinate <=> 3-Dehydroshikimate. 3-Dehydroquinate <=> 3-Dehydroshikimate + H2O (R03084, EC 4.2.1.10). Catalysed by 3-dehydroquinate dehydratase II: EN10_04740.
4) 3-Dehydroshikimate <=> Shikimate. Reaction R02413. No gene is listed for this step.
5) Shikimate <=> Shikimate 3-phosphate. ATP + Shikimate <=> ADP + Shikimate 3-phosphate (R02412, EC 2.7.1.71). Catalysed by shikimate kinase / 3-dehydroquinate synthase: EN10_04745.
6) Shikimate 3-phosphate <=> 5-O-(1-Carboxyvinyl)-3-phosphoshikimate. Phosphoenolpyruvate + Shikimate 3-phosphate <=> Orthophosphate + 5-O-(1-Carboxyvinyl)-3-phosphoshikimate (R03460, EC 2.5.1.19). Catalysed by 3-phosphoshikimate 1-carboxyvinyltransferase: EN10_04940.
7) 5-O-(1-Carboxyvinyl)-3-phosphoshikimate <=> Chorismate. 5-O-(1-Carboxyvinyl)-3-phosphoshikimate <=> Chorismate + Orthophosphate (R01714, EC 4.2.3.5). Catalysed by chorismate synthase: EN10_04750.

Ornithine-ammonia cycle (module M00978, partly present)
1) Ammonia <=> L-Glutamine. ATP + L-Glutamate + Ammonia <=> ADP + Orthophosphate + L-Glutamine (R00253, EC 6.3.1.2). Catalysed by glutamine synthetase: EN10_03550, EN10_06185.
2) L-Glutamine <=> Carbamoyl phosphate. 2 ATP + L-Glutamine + HCO3- + H2O <=> 2 ADP + Orthophosphate + L-Glutamate + Carbamoyl phosphate (R00575, EC 6.3.5.5). Catalysed by carbamoyl-phosphate synthase large subunit: carB (EN10_03190); carbamoyl-phosphate synthase small subunit: EN10_03185.
3) Carbamoyl phosphate <=> L-Citrulline. Carbamoyl phosphate + L-Ornithine <=> Orthophosphate + L-Citrulline (R01398, EC 2.1.3.3). Catalysed by ornithine carbamoyltransferase: EN10_03670.
4) L-Citrulline <=> N-(L-Arginino)succinate. ATP + L-Citrulline + L-Aspartate <=> AMP + Diphosphate + N-(L-Arginino)succinate (R01954, EC 6.3.4.5). Catalysed by argininosuccinate synthase: EN10_03680.
5) N-(L-Arginino)succinate <=> L-Arginine. N-(L-Arginino)succinate <=> Fumarate + L-Arginine (R01086, EC 4.3.2.1). Catalysed by argininosuccinate lyase: EN10_03685.
6) L-Arginine <=> CO2 + Ammonia. Reaction R13308. No gene is listed for this step.

Phenylalanine biosynthesis, chorismate => phenylpyruvate => phenylalanine (module M00024, partly present)
1) Chorismate <=> Prephenate (R01715, EC 5.4.99.5). Catalysed by chorismate mutase: EN10_07415; chorismate mutase / prephenate dehydratase: EN10_05835.
2) Prephenate <=> Phenylpyruvate. Prephenate <=> Phenylpyruvate + H2O + CO2 (R01373, EC 4.2.1.51). Catalysed by chorismate mutase / prephenate dehydratase: EN10_05835.
3) Phenylpyruvate <=> L-Phenylalanine. L-Phenylalanine + 2-Oxoglutarate <=> Phenylpyruvate + L-Glutamate (R00694, EC 2.6.1.1, 2.6.1.9). Catalysed by aspartate aminotransferase: EN10_01555; histidinol-phosphate aminotransferase: EN10_06215; aspartate aminotransferase: EN10_01300.

C10-C20 isoprenoid biosynthesis, bacteria (module M00364, partly present)
1) Dimethylallyl diphosphate + Isopentenyl diphosphate <=> Geranyl diphosphate. Dimethylallyl diphosphate + Isopentenyl diphosphate <=> Diphosphate + Geranyl diphosphate (R01658, EC 2.5.1.1). Catalysed by geranylgeranyl diphosphate synthase, type I: EN10_05600.
2) Geranyl diphosphate + Isopentenyl diphosphate <=> trans,trans-Farnesyl diphosphate. Geranyl diphosphate + Isopentenyl diphosphate <=> Diphosphate + trans,trans-Farnesyl diphosphate (R02003, EC 2.5.1.10). Catalysed by geranylgeranyl diphosphate synthase, type I: EN10_05600.
3) trans,trans-Farnesyl diphosphate + Isopentenyl diphosphate <=> Geranylgeranyl diphosphate. trans,trans-Farnesyl diphosphate + Isopentenyl diphosphate <=> Diphosphate + Geranylgeranyl diphosphate (R02061, EC 2.5.1.29). Catalysed by geranylgeranyl diphosphate synthase, type I: EN10_05600.

Trehalose biosynthesis, D-glucose-1P => trehalose (module M00565, partly present)
1) D-Glucose 1-phosphate <=> ADP-glucose. ATP + D-Glucose 1-phosphate <=> Diphosphate + ADP-glucose (R00948, EC 2.7.7.27). Catalysed by glucose-1-phosphate adenylyltransferase: EN10_04630.
2) ADP-glucose <=> Amylose. Reaction R02421. No gene is listed for this step.
3) Amylose <=> Starch (R02110, EC 2.4.1.18). Catalysed by 1,4-alpha-glucan branching enzyme: EN10_05045.
4) Starch <=> Maltodextrin. Starch + n H2O <=> (n+1) Maltodextrin (R11261, EC 3.2.1.68). Catalysed by isoamylase: EN10_01905, EN10_04955.
5) Maltodextrin <=> 1-alpha-D-[(1->4)-alpha-D-Glucosyl](n-1)-alpha-D-glucopyranoside. Reaction R01824. No gene is listed for this step.
6) 1-alpha-D-[(1->4)-alpha-D-Glucosyl](n-1)-alpha-D-glucopyranoside <=> alpha,alpha-Trehalose. Reaction R11256. No gene is listed for this step.

Further reactions
- L-Glutamate <=> L-Glutamyl-tRNA(Glu). tRNA(Glu) + L-Glutamate + ATP <=> L-Glutamyl-tRNA(Glu) + Diphosphate + AMP (R05578, EC 6.1.1.17). Catalysed by glutamyl-tRNA synthetase: EN10_01205.
- 2-Phosphoglycolate <=> Glycolate. 2-Phosphoglycolate + H2O <=> Glycolate + Orthophosphate (R01334, EC 3.1.3.18). Catalysed by phosphoglycolate phosphatase: EN10_04075.
- Glycine <=> Ammonia. Glycine + Tetrahydrofolate + NAD+ <=> 5,10-Methylenetetrahydrofolate + Ammonia + CO2 + NADH + H+ (R01221, EC 1.4.1.27). Catalysed by dihydrolipoyl dehydrogenase: EN10_03560; glycine cleavage system H protein: EN10_06910.
- Riboflavin <=> FMN. ATP + Riboflavin <=> ADP + FMN (R00549, EC 2.7.1.26). Catalysed by riboflavin kinase / FMN adenylyltransferase: EN10_02115.
- FMN <=> FAD. ATP + FMN <=> Diphosphate + FAD (R00161, EC 2.7.7.2). Catalysed by riboflavin kinase / FMN adenylyltransferase: EN10_02115.
- 1,4-Dihydroxy-2-naphthoate + all-trans-Polyprenyl diphosphate <=> Demethylmenaquinol. all-trans-Polyprenyl diphosphate + 1,4-Dihydroxy-2-naphthoate <=> Demethylmenaquinol + Diphosphate + CO2 (R10757, EC 2.5.1.74). Catalysed by 1,4-dihydroxy-2-naphthoate polyprenyltransferase: EN10_02260.
- D-Fructose 6-phosphate <=> D-Mannose 6-phosphate. D-Mannose 6-phosphate <=> D-Fructose 6-phosphate (R00772, EC 5.3.1.8). Catalysed by mannose-6-phosphate isomerase: EN10_02280.
- D-Mannose 1-phosphate <=> GDP-mannose. GTP + D-Mannose 1-phosphate <=> Diphosphate + GDP-mannose (R00885, EC 2.7.7.13). Catalysed by mannose-1-phosphate guanylyltransferase: EN10_01485.
- Indoleglycerol phosphate <=> Indole. Indoleglycerol phosphate <=> Indole + D-Glyceraldehyde 3-phosphate (R02340, EC 4.2.1.20). Catalysed by tryptophan synthase alpha chain: EN10_04005; tryptophan synthase beta chain: EN10_04000.
- L-Methionine <=> S-Adenosyl-L-methionine. Orthophosphate + Diphosphate + S-Adenosyl-L-methionine <=> ATP + L-Methionine + H2O (R00177, EC 2.5.1.6). Catalysed by S-adenosylmethionine synthetase: EN10_03215.
- Acetyl-CoA + Oxaloacetate <=> Citrate. Citrate + CoA <=> Acetyl-CoA + H2O + Oxaloacetate (R00351, EC 2.3.3.1). Catalysed by citrate synthase: EN10_02740.
- Citrate <=> cis-Aconitate. Citrate <=> cis-Aconitate + H2O (R01325, EC 4.2.1.3). Catalysed by aconitate hydratase A / 2-methylisocitrate dehydratase: acnA (EN10_05750).
- cis-Aconitate <=> Isocitrate. Isocitrate <=> cis-Aconitate + H2O (R01900, EC 4.2.1.3). Catalysed by aconitate hydratase A / 2-methylisocitrate dehydratase: acnA.
- Chorismate <=> Anthranilate. Chorismate + Ammonia <=> Anthranilate + Pyruvate + H2O (R00985, EC 4.1.3.27). Catalysed by anthranilate synthase component I: EN10_03980.
- Chorismate <=> Anthranilate. Chorismate + L-Glutamine <=> Anthranilate + Pyruvate + L-Glutamate (R00986, EC 4.1.3.27). Catalysed by anthranilate synthase component I: EN10_03980.
- Anthranilate <=> N-(5-Phospho-D-ribosyl)anthranilate. N-(5-Phospho-D-ribosyl)anthranilate + Diphosphate <=> Anthranilate + 5-Phospho-alpha-D-ribose 1-diphosphate (R01073, EC 2.4.2.18). Catalysed by anthranilate phosphoribosyltransferase: EN10_05620.
- N-(5-Phospho-D-ribosyl)anthranilate <=> 1-(2-Carboxyphenylamino)-1-deoxy-D-ribulose 5-phosphate (R03509, EC 5.3.1.24). Catalysed by phosphoribosyl isomerase A: EN10_06195.
- Indoleglycerol phosphate <=> L-Tryptophan. L-Serine + Indoleglycerol phosphate <=> L-Tryptophan + D-Glyceraldehyde 3-phosphate + H2O (R02722, EC 4.2.1.20). Catalysed by tryptophan synthase alpha chain: EN10_04005; tryptophan synthase beta chain: EN10_04000.
- 2-Dehydropantoate <=> (R)-Pantoate. (R)-Pantoate + NADP+ <=> 2-Dehydropantoate + NADPH + H+ (R02472, EC 1.1.1.169). Catalysed by 2-dehydropantoate 2-reductase: EN10_06470.
- L-Arogenate <=> L-Phenylalanine. L-Arogenate <=> L-Phenylalanine + H2O + CO2 (R00691, EC 4.2.1.51). Catalysed by chorismate mutase / prephenate dehydratase: EN10_05835.
- L-Glutamate + L-Cysteine => gamma-L-Glutamyl-L-cysteine. ATP + L-Glutamate + L-Cysteine <=> ADP + Orthophosphate + gamma-L-Glutamyl-L-cysteine (R00894, EC 6.3.2.2). Catalysed by glutamate---cysteine ligase: EN10_06630.
- trans,trans-Farnesyl diphosphate <=> di-trans,poly-cis-Undecaprenyl diphosphate. trans,trans-Farnesyl diphosphate + 8 Isopentenyl diphosphate <=> di-trans,poly-cis-Undecaprenyl diphosphate + 8 Diphosphate (R06447, EC 2.5.1.31). Catalysed by undecaprenyl diphosphate synthase: EN10_06325.
- Acetyl-CoA <=> Malonyl-CoA. ATP + Acetyl-CoA + HCO3- <=> ADP + Orthophosphate + Malonyl-CoA (R00742, EC 6.4.1.2). Catalysed by acetyl-CoA/propionyl-CoA/long-chain acyl-CoA carboxylase, biotin carboxylase, biotin carboxyl carrier protein: EN10_00725, EN10_01600.
- cis-beta-D-Glucosyl-2-hydroxycinnamate <=> cis-2-Hydroxycinnamate. cis-beta-D-Glucosyl-2-hydroxycinnamate + H2O <=> cis-2-Hydroxycinnamate + D-Glucose (R04998, EC 3.2.1.21). Catalysed by beta-glucosidase: EN10_00240, EN10_07835; beta-glucosidase: EN10_00775.
- L-Aspartate <=> Oxaloacetate. L-Aspartate + 2-Oxoglutarate <=> Oxaloacetate + L-Glutamate (R00355, EC 2.6.1.1). Catalysed by aspartate aminotransferase: EN10_01555; aspartate aminotransferase: EN10_01300.
- Pyruvate <=> Phosphoenolpyruvate. ATP + Pyruvate <=> ADP + Phosphoenolpyruvate (R00200, EC 2.7.1.40). Catalysed by pyruvate kinase: EN10_04990.
- Pyruvate <=> Acetyl-CoA. Pyruvate + CoA + NAD+ <=> Acetyl-CoA + CO2 + NADH + H+ (R00209, EC 1.2.1.104). Catalysed by dihydrolipoyl dehydrogenase: EN10_03560.
- L-Tyrosine <=> 3-(4-Hydroxyphenyl)pyruvate. L-Tyrosine + 2-Oxoglutarate <=> 3-(4-Hydroxyphenyl)pyruvate + L-Glutamate (R00734, EC 2.6.1.1, 2.6.1.9). Catalysed by aspartate aminotransferase: EN10_01555; histidinol-phosphate aminotransferase: EN10_06215; aspartate aminotransferase: EN10_01300.
